One subsystem of GCF_001421905 (apachecolab/GEM-Generation-Pipeline), a genome-scale metabolic model of an organism or community that the file does not name: 16 reactions and 25 genes.
The model file names no subsystems; reactions are grouped by the subsystem or pathway that their identifiers have in BiGG, VMH, KEGG or MetaCyc, so a group may be only a fragment of its pathway.

1. Aspartate kinase, EC 2.7.2.4
   L-Aspartate + ATP ⇌ 4-Phospho-L-aspartate + ADP  (cytosol)
   Genes: WP_019922212.1

2. Aspartate-semialdehyde dehydrogenase, EC 1.2.1.11
   L-Aspartate 4-semialdehyde + NADP+ + Phosphate ⇌ 4-Phospho-L-aspartate + H+ + NADPH  (cytosol)
   Genes: WP_056140369.1

3. L-allo-threonine dehydrogenase, EC 1.1.1.381
   L-Allo-threonine + NADP+ ⇌ L-2-Amino-3-oxobutanoate + H+ + NADPH  (cytosol)
   Genes: WP_056138140.1 or WP_056139512.1

4. Homoserine dehydrogenase (NADPH), EC 1.1.1.3
   L-Homoserine + NADP+ ⇌ L-Aspartate 4-semialdehyde + H+ + NADPH  (cytosol)
   Genes: WP_019922610.1

5. Dihydrodipicolinate synthase
   L-Aspartate 4-semialdehyde + Pyruvate → 2,3-Dihydrodipicolinate + 2 H2O + H+  (cytosol)
   Genes: WP_056140483.1 or WP_056146943.1

6. Dihydrodipicolinate reductase (NADPH), EC 1.3.1.26
   2,3-Dihydrodipicolinate + H+ + NADPH → NADP+ + 2,3,4,5-Tetrahydrodipicolinate  (cytosol)
   Genes: WP_056138176.1

7. Tetrahydrodipicolinate succinylase, EC 2.3.1.117
   H2O + Succinyl-CoA + 2,3,4,5-Tetrahydrodipicolinate → CoA + N-Succinyl-2-L-amino-6-oxoheptanedioate  (cytosol)
   Genes: WP_019920257.1 or WP_056139276.1

8. Succinyldiaminopimelate transaminase, EC 2.6.1.17
   2-Oxoglutarate + N-Succinyl-LL-2,6-diaminoheptanedioate ⇌ L-Glutamate + N-Succinyl-2-L-amino-6-oxoheptanedioate  (cytosol)
   Genes: WP_056138281.1 or WP_056139185.1 or WP_056144681.1

9. Homoserine kinase, EC 2.7.1.39
   ATP + L-Homoserine → ADP + H+ + O-Phospho-L-homoserine  (cytosol)
   Genes: WP_056142033.1

10. Threonine synthase, EC 4.2.3.1
   H2O + O-Phospho-L-homoserine → Phosphate + L-Threonine  (cytosol)
   Genes: WP_056145010.1

11. Threonine aldolase, EC 4.1.2.48, 4.1.2.5
   L-Threonine → Acetaldehyde + Glycine  (cytosol)
   Genes: WP_019920551.1 or WP_056143566.1 or WP_056148170.1

12. Succinyl-diaminopimelate desuccinylase, EC 3.5.1.18
   H2O + N-Succinyl-LL-2,6-diaminoheptanedioate → LL-2,6-Diaminoheptanedioate + Succinate  (cytosol)
   Genes: WP_056138366.1 or WP_056143836.1

13. Diaminopimelate epimerase, EC 5.1.1.7
   LL-2,6-Diaminoheptanedioate ⇌ Meso-2,6-Diaminoheptanedioate  (cytosol)
   Genes: WP_056146703.1

14. Diaminopimelate decarboxylase, EC 4.1.1.20
   Meso-2,6-Diaminoheptanedioate + H+ → CO2 + L-Lysine  (cytosol)
   Genes: WP_056145304.1 or WP_056146807.1

15. Lysine decarboxylase, EC 4.1.1.18
   H+ + L-Lysine → 1,5-Diaminopentane + CO2  (cytosol)
   Genes: WP_019920801.1 or WP_056138775.1

16. L-allo-Threonine Aldolase
   L-Allo-threonine → Acetaldehyde + Glycine  (cytosol)
   Genes: WP_019920551.1 or WP_056143566.1

Genes: WP_056140369.1, WP_019922212.1, WP_056138140.1, WP_056139512.1, WP_056145304.1, WP_056146807.1, WP_056146703.1, WP_056138176.1, WP_056140483.1, WP_056146943.1, WP_019922610.1, WP_056142033.1, WP_019920801.1, WP_056138775.1, WP_056138366.1, WP_056143836.1, WP_056138281.1, WP_056139185.1, WP_056144681.1, WP_019920257.1, WP_056139276.1, WP_019920551.1, WP_056143566.1, WP_056148170.1, WP_056145010.1

Subsystem: Threonine and Lysine Metabolism